One subsystem of S79_minglc_871_04-11-2021 (andreas-wagner-uzh/community-assembly-2022), a genome-scale metabolic model of an organism or community that the file does not name: 6 reactions.
The model file names no subsystems; reactions are grouped by the subsystem or pathway that their identifiers have in BiGG, VMH, KEGG or MetaCyc, so a group may be only a fragment of its pathway.

- ATP + ppa ⇌ PPi + Propionyladenylate in the cytosol. Propanoate:CoA ligase (AMP-forming), no gene assigned.
- CoA + Propionyladenylate ⇌ AMP + Propionyl-CoA in the cytosol. Propinol adenylate:CoA ligase (AMP-forming), no gene assigned.
- ppa + Lactoyl-CoA ⇌ Propionyl-CoA + lac-L in the cytosol. Acetyl-CoA:propanoate CoA-transferase, no gene assigned.
- NADP + CoA + 3-Oxopropanoate ⇌ NADPH + H+ + Malonyl-CoA in the cytosol. 3-Oxopropanoate:NADP+ oxidoreductase (decarboxylating,, no gene assigned.
- Pyruvate + Malonyl-CoA ⇌ Acetyl-CoA + Oxaloacetate in the cytosol. Malonyl-CoA:pyruvate carboxyltransferase, no gene assigned.
- H2O + 1-Aminocyclopropane-1-carboxylate ⇌ NH3 + 2-Oxobutyrate in the cytosol. 1-Aminocyclopropane-1-carboxylate endolyase (deaminating), no gene assigned.

Subsystem: Propanoate metabolism